One subsystem of EMBL GEMs Butyrivibrio crossotus DSM 2876, a genome-scale metabolic model of Butyrivibrio crossotus DSM 2876: 3 reactions and 2 genes.
The model file names no subsystems; reactions are grouped by the subsystem or pathway that their identifiers have in BiGG, VMH, KEGG or MetaCyc, so a group may be only a fragment of its pathway.

1. Butyrate kinase, EC 2.7.2.7
   ATP + Butyrate (n-C4:0) => ADP + Butanoyl phosphate  (cytosol)
   Genes: buk

2. Phosphate butyryltransferase, EC 2.3.1.19
   Butanoyl-CoA + Phosphate <=> CoA + Butanoyl phosphate  (cytosol)
   Genes: ptb

3. HCO3 equilibration reaction, EC 4.2.1.1
   CO2 + H2O <=> H+ + Bicarbonate  (cytosol)
   Genes: none (spontaneous)

Genes: buk, ptb

Subsystem: Butanoate metabolism